One subsystem of Path2Models BMID000000140912, a genome-scale metabolic model of Dictyoglomus thermophilum (strain ATCC 35947 / DSM 3960 / H-6-12): 26 reactions and 33 genes.
The model assigns no subsystems; reactions are grouped by the KEGG pathway of their KEGG reaction, so a group may be only a fragment of its pathway. Arrows are two-way because the pipeline did not curate directions.

1. D-fructose-1,6-bisphosphate D-glyceraldehyde-3-phosphate-lyase (glycerone-phosphate-forming), EC 4.1.2.13
   D-fructofuranose 1,6-bisphosphate(4-) <-> D-glyceraldehyde 3-phosphate + glycerone phosphate  (intracellular)
   Genes: DICTH_1737 or MetaCyc_GHF9_1721_MONOMER

2. D-glyceraldehyde-3-phosphate aldose-ketose-isomerase, EC 5.3.1.1
   glycerone phosphate <-> D-glyceraldehyde 3-phosphate  (intracellular)
   Genes: DICTH_1005 or MetaCyc_GHF9_998_MONOMER

3. D-Fructose 1-phosphate D-glyceraldehyde-3-phosphate-lyase, EC 4.1.2.13
   D-glyceraldehyde + glycerone phosphate <-> D-fructofuranose 1-phosphate(2-)  (intracellular)
   Genes: DICTH_1737 or MetaCyc_GHF9_1721_MONOMER

4. ATP:D-fructose-1-phosphate 6-phosphotransferase, EC 2.7.1.56
   H(+) + D-fructofuranose 1,6-bisphosphate(4-) + ADP <-> ATP + D-fructofuranose 1-phosphate(2-)  (intracellular)
   Genes: DICTH_0712 or MetaCyc_GHF9_705_MONOMER

5. L-Fuculose-1-phosphate lactaldehyde-lyase, EC 4.1.2.17
   (S)-lactaldehyde + glycerone phosphate <-> L-fuculose 1-phosphate(2-)  (intracellular)
   Genes: DICTH_0307 or MetaCyc_GHF9_305_MONOMER

6. ATP:L-fuculose 1-phosphotransferase, EC 2.7.1.51
   H(+) + L-fuculose 1-phosphate(2-) + ADP <-> L-fuculose + ATP  (intracellular)
   Genes: MetaCyc_GHF9_311_MONOMER

7. L-fucose aldose-ketose-isomerase, EC 5.3.1.25, 5.3.1.3
   L-fuculose <-> L-fucose  (intracellular)
   Genes: DICTH_0292 or MetaCyc_GHF9_1605_MONOMER or MetaCyc_GHF9_290_MONOMER

8. L-Rhamnulose-1-phosphate lactaldehyde-lyase, EC 4.1.2.19
   (S)-lactaldehyde + glycerone phosphate <-> L-rhamnulose 1-phosphate(2-)  (intracellular)

9. ATP:L-rhamnulose 1-phosphotransferase, EC 2.7.1.5
   H(+) + L-rhamnulose 1-phosphate(2-) + ADP <-> L-rhamnulose + ATP  (intracellular)
   Genes: DICTH_0313 or MetaCyc_GHF9_311_MONOMER

10. L-Rhamnose ketol-isomerase, EC 5.3.1.14
   L-rhamnulose <-> L-rhamnopyranose  (intracellular)
   Genes: DICTH_0312 or MetaCyc_GHF9_310_MONOMER

11. R02438
   L-rhamnofuranose <-> L-rhamnopyranose  (intracellular)

12. ATP:D-fructose-6-phosphate 1-phosphotransferase, EC 2.7.1.11
   H(+) + D-fructofuranose 1,6-bisphosphate(4-) + ADP <-> ATP + beta-D-fructofuranose 6-phosphate(2-)  (intracellular)
   Genes: DICTH_1276 or DICTH_1280 or MetaCyc_GHF9_1268_MONOMER

13. ATP:D-fructose 6-phosphotransferase, EC 2.7.1.1, 2.7.1.4
   H(+) + ADP + beta-D-fructofuranose 6-phosphate(2-) <-> beta-D-fructofuranose + ATP  (intracellular)
   Genes: DICTH_0637

14. D-Glucitol:NAD+ 2-oxidoreductase, EC 1.1.1.12, 1.1.1.14, 1.1.1.15, 1.1.1.9
   H(+) + NADH(2-) + beta-D-fructofuranose <-> D-glucitol + NAD(+)  (intracellular)
   Genes: DICTH_0120

15. D-sorbitol-6-phosphate:NAD 2-oxidoreductase, EC 1.1.1.140
   H(+) + NADH(2-) + beta-D-fructofuranose 6-phosphate(2-) <-> D-glucitol 6-phosphate + NAD(+)  (intracellular)
   Genes: DICTH_0305

16. D-Mannitol-1-phosphate:NAD+ 5-oxidoreductase, EC 1.1.1.140, 1.1.1.17
   H(+) + NADH(2-) + beta-D-fructofuranose 6-phosphate(2-) <-> NAD(+) + D-sorbitol-6-phosphate  (intracellular)
   Genes: MetaCyc_GHF9_303_MONOMER

17. R03234, EC 1.1.1.-
   H(+) + NADPH + L-sorbose 1-phosphate <-> D-glucitol 6-phosphate + NADP(+)  (intracellular)
   Genes: DICTH_1643

18. alpha-D-Glucose aldose-ketose-isomerase, EC 5.3.1.5
   alpha-D-glucose <-> beta-D-fructofuranose  (intracellular)
   Genes: DICTH_1588

19. D-mannose-6-phosphate aldose-ketose-isomerase, EC 5.3.1.8
   beta-D-fructofuranose 6-phosphate(2-) <-> D-mannopyranose 6-phosphate(2-)  (intracellular)
   Genes: DICTH_1167 or DICTH_1758 or MetaCyc_GHF9_1742_MONOMER

20. D-mannose 6-phosphate 1,6-phosphomutase, EC 5.4.2.8
   alpha-D-mannose 1-phosphate(2-) <-> D-mannopyranose 6-phosphate(2-)  (intracellular)
   Genes: DICTH_1322 or DICTH_1769 or MetaCyc_GHF9_1753_MONOMER

21. D-Fructose-1,6-bisphosphate 1-phosphohydrolase, EC 3.1.3.11
   H2O + D-fructofuranose 1,6-bisphosphate(4-) <-> beta-D-fructofuranose 6-phosphate(2-) + phosphate  (intracellular)
   Genes: DICTH_1276 or DICTH_1280

22. diphosphate:D-fructose-6-phosphate 1-phosphotransferase, EC 2.7.1.90
   H(+) + D-fructofuranose 1,6-bisphosphate(4-) + phosphate <-> diphosphate(3-) + beta-D-fructofuranose 6-phosphate(2-)  (intracellular)
   Genes: DICTH_1276 or DICTH_1280 or MetaCyc_GHF9_1264_MONOMER

23. beta-D-fructose-2,6-bisphosphate 2-phosphohydrolase, EC 3.1.3.25, 3.1.3.46
   H2O + beta-D-fructofuranose 2,6-bisphosphate(4-) <-> beta-D-fructofuranose 6-phosphate(2-) + phosphate  (intracellular)
   Genes: MetaCyc_GHF9_1473_MONOMER

24. GTP:alpha-D-mannose-1-phosphate guanylyltransferase, EC 2.7.7.13
   H(+) + GTP + alpha-D-mannose 1-phosphate(2-) <-> diphosphate(3-) + GDP-alpha-D-mannose  (intracellular)
   Genes: DICTH_1322 or DICTH_1758 or MetaCyc_GHF9_1742_MONOMER

25. GDP:D-mannose-1-phosphate guanylyltransferase, EC 2.7.7.22
   H(+) + GDP-alpha-D-mannose + phosphate <-> H(+) + GDP(2-) + alpha-D-mannose 1-phosphate(2-)  (intracellular)
   Genes: DICTH_1322 or DICTH_1758 or MetaCyc_GHF9_1742_MONOMER

26. beta-D-mannan hydrolases, EC 3.2.1.25, 3.2.1.78
   H2O + 1,4-beta-D-Mannan <-> D-mannopyranose  (intracellular)
   Genes: DICTH_0466

Subsystem: Fructose and mannose metabolism